626522.3 (emmamglass/bacterialvaginosis_interactions): Butanoate metabolism
Organism: Alloprevotella tannerae ATCC 51259
6 reactions and 5 genes.
The model file names no subsystems; reactions are grouped by the subsystem or pathway that their identifiers have in BiGG, VMH, KEGG or MetaCyc, so a group may be only a fragment of its pathway.
Gene identifiers with a prefix, such as bfg:BF638R_4217, appear to be sequence matches in KEGG and can belong to other species.

reaction | equation | compartment | EC | gene rule | PMID
Atp:Butanoate 1-Phosphotransferase | Butyrate + ATP ⇌ Butanoylphosphate + ADP | cytosol | 2.7.2.7 | bfg:BF638R_4217 | -
Butanoyl-Coa:Phosphate Butanoyltransferase | Phosphate + Butyryl-CoA ⇌ Butanoylphosphate + CoA | cytosol | 2.3.1.19 | pru:PRU_2350 | -
rxn02527 | Butanal + NADH + H+ ⇌ n-Butanol + NAD | cytosol | 1.1.1.- | acac:EYQ97_07140 or gtl:EP073_02575 | -
ENZRXN-201-RXN | NADPH + H+ + Butanal ⇌ NADP + n-Butanol | cytosol | 1.1.1.- | acac:EYQ97_07140 or gtl:EP073_02575 | -
(S,S)-Butane-2,3-diol:NAD+ oxidoreductase | (S,S)-2,3-Butanediol + NAD ⇌ NADH + H+ + ACTN | cytosol | 1.1.1.76 | lfe:LAF_1648 | -
Acetoin:NAD+ oxidoreductase | ACTN + NAD ⇌ DTYL + NADH + H+ | cytosol | 1.1.1.-, 1.1.1.304, 1.1.1.5 | lfe:LAF_1648 | -